867076.0 (lanl/friendlyNets): Exchange and demand reactions
Organism: Paenibacillus sp. IHB B 3084
110 reactions.

Boundary reactions, extracellular space, both ways: H+; Nitrite; L-methionine R-oxide; Pb; Xylose; L-alanylglycine; ala-L-Thr-L; PPi; ala-L-glu-L; Salicin; Cd2+; LACT; Cbl; GLUM; D-Fructose; Glycerol-3-phosphate; Cu2+; L-Arabinose; D-Mannitol; Cys-Gly; NH3; L-Arginine; Ornithine; Ni2+; Maltose; Glycerol; Gly-Met; Phosphate; L-Methionine; Citrate; Zn2+; fe3; ala-L-asp-L; D-Glucose; Deoxycytidine; Sucrose; Dulcose; 2-keto-3-deoxygluconate; Gly-Phe; Spermidine; Ferrichrome; D-Methionine; L-Aspartate; N-Acetyl-D-glucosamine; Butyro-betaine; Gly-Cys; Ursin; Putrescine; XAN; Gly-Gln; Sorbitol; Galactose; L-Glutamine; Na+; K+; D-Mannose; Fe2+; BET; Formate; Gly-Tyr; Sulfate; L-Proline; Mn2+; Co2+; ARSENOBETAINE; L-Methionine S-oxide; Hg2+; Ala-Leu; gly-asp-L; Fe(III)dicitrate; Nitrate; TRHL; L-Glutamate; D-Ribose; HYXN; crotonobetaine; gly-pro-L; Mg; H2S2O3; Gly-Leu; BIOT; Vitamin B12; gly-glu-L; Ala-Gln; Uracil; met-L-ala-L; gly-asn-L; Ala-His; Thiamin; L-Malate; CELB; L-Lysine; L-Inositol; L-Cystine; Calomide; Ala-Ala; Arsenite; Oxalate; H2O; O2; CO2; Enterobactin; Fe-enterochlin.
Boundary reactions, cytosol, leaves the system: Biomass; glycogen(n-1); S-Adenosyl-4-methylthio-2-oxobutanoate.
Boundary reactions, extracellular space, leaves the system: 7-8-Diaminononanoate.
Boundary reactions, extracellular space, enters the system: Ca2+; Cl-; 1,2-Diacyl-sn-glycerol dioctadecanoyl.